One subsystem of AGORA2 Streptococcus agalactiae GB00279, a genome-scale metabolic model of Streptococcus agalactiae GB00279, version 2.01: 13 reactions and 15 genes.

1. 3,4-Dihydroxy-2-butanone-4-phosphate synthase, EC 4.1.99.12
   D-ribulose 5-phosphate(2-) => 3,4-dihydroxy-2-butanone 4-phosphate + Formate + H+  (cytosol)
   Genes: 1154914.3.1969_6.peg

2. riboflavin synthase, EC 2.5.1.9
   4-(1-D-Ribitylamino)-5-aminouracil + 3,4-dihydroxy-2-butanone 4-phosphate => 6,7-Dimethyl-8-(1-D-ribityl)lumazine + 2 H2O + phosphate  (cytosol)
   Genes: 1154914.3.1968_8.peg

3. riboflavin synthase, EC 2.5.1.9
   2 6,7-Dimethyl-8-(1-D-ribityl)lumazine => 4-(1-D-Ribitylamino)-5-aminouracil + Riboflavin  (cytosol)
   Genes: 1154914.3.1970_10.peg

4. Riboflavin Kinase, EC 2.7.1.26
   ATP + Riboflavin => ADP + FMN + H+  (cytosol)
   Genes: 1154914.3.714_19_17.peg

5. FMN Adenylyltransferase, EC 2.7.7.2
   ATP + FMN + H+ => FAD + Diphosphate  (cytosol)
   Genes: 1154914.3.714_19_17.peg

6. FMN reductase, EC 1.5.1.29
   FMN + H+ + NADH => Reduced FMN + NAD+  (cytosol)
   Genes: WP_000673645.1 or QOR44_RS05405 [WP_000766628.1]

7. diaminohydroxyphosphoribosylaminopryrimidine deaminase (25drapp), EC 3.5.4.26
   2,5-Diamino-6-(ribosylamino)-4-(3H)-pyrimidinone 5-phosphate + H2O + H+ => 5-Amino-6-(5-phosphoribosylamino)uracil + Ammonium  (cytosol)
   Genes: 1154914.3.1971_2_5.peg

8. 5-amino-6-(5-phosphoribosylamino)uracil reductase, EC 1.1.1.193
   5-Amino-6-(5-phosphoribosylamino)uracil + H+ + NADPH => 5-Amino-6-(5-phosphoribitylamino)uracil + NADP+  (cytosol)
   Genes: 1154914.3.1971_2_5.peg

9. pyrimidine phosphatase, EC 3.1.3.-
   5-Amino-6-(5-phosphoribitylamino)uracil + H2O => 4-(1-D-Ribitylamino)-5-aminouracil + phosphate  (cytosol)

10. GTP cyclohydrolase II, EC 3.5.4.25
   GTP + 3 H2O => 2,5-Diamino-6-hydroxy-4-(5-phosphoribosylamino)-pyrimidine + Formate + 2 H+ + Diphosphate  (cytosol)
   Genes: 1154914.3.1969_6.peg

11. diaminohydroxyphosphoribosylaminopyrimidine deaminase, EC 3.5.4.26
   2,5-Diamino-6-hydroxy-4-(5-phosphoribosylamino)-pyrimidine + H2O + H+ => 5-Amino-6-(5-phosphoribosylamino)uracil + Ammonium  (cytosol)
   Genes: SAG0323_RS112025 and SAG0323_RS112025

12. GTP diphosphokinase, EC 2.7.6.5
   ATP + GTP => AMP + Guanosine 3-diphosphate 5-triphosphate + H+  (cytosol)
   Genes: SAG0323_RS115105 or (SAG0323_RS117580 or SAG0323_RS114340 or QOR44_RS09180 [WP_000237872.1] or WP_000061344.1 or WP_000449644.1)

13. 5-Nucleotidase (dTMP), EC 3.1.3.35, 3.1.3.5, 3.1.3.89
   H2O + NMN => phosphate + N-Ribosylnicotinamide  (cytosol)
   Genes: SAG0323_RS114360

Genes: 1154914.3.1971_2_5.peg, 1154914.3.1969_6.peg, SAG0323_RS112025, 1154914.3.714_19_17.peg, WP_000673645.1, QOR44_RS05405, SAG0323_RS115105, SAG0323_RS117580, SAG0323_RS114340, QOR44_RS09180, WP_000061344.1, WP_000449644.1, SAG0323_RS114360, 1154914.3.1968_8.peg, 1154914.3.1970_10.peg

Subsystem: Vitamin B2 metabolism